1217716.3 (emmamglass/ProbioticsAndWomensHealth): Chlorocyclohexane and chlorobenzene degradation
Organism: Acinetobacter ursingii NIPH 706
10 reactions and 8 genes.
The model file names no subsystems; reactions are grouped by the subsystem or pathway that their identifiers have in BiGG, VMH, KEGG or MetaCyc, so a group may be only a fragment of its pathway.
Identifiers like msr:AU15_05540 are KEGG genes, often of other species, which seem to stand in for this genome's matching genes.

reaction | equation | compartment | EC | gene rule | PMID
rxn03599_c: Chloroacetic acid halidohydrolase | Chloroacetic acid + H2O <=> Glycolate + H+ + Cl- | cytosol | 3.8.1.2, 3.8.1.3 | msr:AU15_05540 or mpz:Marpi_2116 or paby:Ga0080574_TMP4623 | -
rxn20041_c: LINB2-RXN | 2,4,5-Trichloro-2,5-cyclohexadiene-1-ol + H2O <=> 2,5-Dichloro-2,5-cyclohexadiene-1,4-diol + H+ + Cl- | cytosol | 3.8.1.5 | dia:Dtpsy_1592 | -
rxn20040_c: 1,3,4,6-Tetrachloro-1,4-cyclohexadiene chlorohydrolase | 1,3,4,6-Tetrachloro-1,4-cyclohexadiene + H2O <=> H+ + Cl- + 2,4,5-Trichloro-2,5-cyclohexadiene-1-ol | cytosol | 3.8.1.5 | dia:Dtpsy_1592 | -
rxn07484_c: beta-hexachlorocyclohexane halidohydrolase | beta-BHC + H2O <=> beta-2,3,4,5,6-Pentachlorocyclohexanol + H+ + Cl- | cytosol | 3.8.1.5 | dia:Dtpsy_1592 | -
rxn07485_c: beta-2,3,4,5,6-Pentachlorocyclohexanol halidohydrolase | H2O + beta-2,3,4,5,6-Pentachlorocyclohexanol <=> beta-2,3,5,6-Tetrachloro-1,4-cyclohexanediol + H+ + Cl- | cytosol | 3.8.1.5 | dia:Dtpsy_1592 | -
rxn38509_c: 4-carboxymethylenebut-2-en-4-olide lactonohydrolase | trans-4-Carboxymethylenebut-2-en-4-olide + H2O <=> Maleylacetate + H+ | cytosol | 3.1.1.45 | thc:TCCBUS3UF1_17280 or llu:AKJ09_01258 or srub:C2R22_03425 or xba:C7S18_18470 | -
rxn38059_c: 4-Carboxymethylenebut-2-en-4-olide lactonohydrolase | 4-Carboxymethylenebut-2-en-4-olide + H2O <=> H+ + Maleylacetate | cytosol | 3.1.1.45 | thc:TCCBUS3UF1_17280 or llu:AKJ09_01258 or srub:C2R22_03425 or xba:C7S18_18470 | -
rxn04650_c: 4-carboxymethylenebut-2-en-4-olide lactonohydrolase | 2,5-Dichloro-carboxymethylenebut-2-en-4-olide + H2O => 2,5-Dichloro-4-oxohex-2-enedioate + H+ | cytosol | 3.1.1.45 | thc:TCCBUS3UF1_17280 or llu:AKJ09_01258 or srub:C2R22_03425 or xba:C7S18_18470 | -
rxn15998_c: 2,3,5-trichlorodienelactone lactonohydrolase | 2,3,5-Trichlorodienelactone + H2O => 2,3,5-Trichloromaleylacetate + H+ | cytosol | 3.1.1.45 | thc:TCCBUS3UF1_17280 or llu:AKJ09_01258 or srub:C2R22_03425 or xba:C7S18_18470 | -
rxn03800_c: Protoanemonin lactonohydrolase | Protoanemonin + H2O <=> cis-Acetylacrylate + H+ | cytosol | 3.1.1.45 | thc:TCCBUS3UF1_17280 or llu:AKJ09_01258 or srub:C2R22_03425 or xba:C7S18_18470 | -

Genes: msr:AU15_05540, mpz:Marpi_2116, paby:Ga0080574_TMP4623, thc:TCCBUS3UF1_17280, llu:AKJ09_01258, srub:C2R22_03425, xba:C7S18_18470, dia:Dtpsy_1592